1750.7 (emmamglass/ProbioticsAndWomensHealth): Fatty Acid Degradation
Organism: Arachnia propionica
6 reactions and 7 genes.
The model file names no subsystems; reactions are grouped by the subsystem or pathway that their identifiers have in BiGG, VMH, KEGG or MetaCyc, so a group may be only a fragment of its pathway.
The model names genes by KEGG entries, such as lpj:JDM1_0090. These are probably homologs, not this organism's own genes.

1. primary_alcohol:NAD+ oxidoreductase (rxn05871_c), EC 1.1.1.1, 1.1.1.71
   1-Alcohol + NAD <-> RCHO + NADH + H+  (cytosol)
   Genes: lpj:JDM1_0090 or bts:Btus_1061 or ret:RHE_CH00460 or bll:BLJ_0603

2. Butanoyl-CoA:oxygen 2-oxidoreductase (rxn31412_c), EC 1.3.3.6, 1.3.8.1, 1.3.99.-
   Butyryl-CoA + FAD <-> Crotonyl-CoA + FADH2  (cytosol)
   Genes: boz:DBV39_08730

3. Probable Enoyl-Coa Hydratase/Isomerase (rxn34630_c), EC 4.2.1.-, 4.2.1.17, 4.2.1.55
   H2O + Crotonyl-CoA <-> (S)-3-Hydroxybutyryl-CoA  (cytosol)
   Genes: ppc:HMPREF9154_3171 or dex:HWD60_13890

4. Lauroyl-CoA:(acceptor) 2,3-oxidoreductase (rxn31441_c), EC 1.3.3.6, 1.3.99.-, 1.3.99.13
   (2E)-Dodecenoyl-CoA + FADH2 -> Lauroyl-CoA + FAD  (cytosol)
   Genes: boz:DBV39_08730

5. Octanoyl-CoA:oxygen 2-oxidoreductase (rxn31439_c), EC 1.3.3.6, 1.3.99.-, 1.3.99.13
   (2E)-Octenoyl-CoA + FADH2 -> Octanoyl-CoA + FAD  (cytosol)
   Genes: boz:DBV39_08730

6. Decanoyl-CoA:(acceptor) 2,3-oxidoreductase (rxn31451_c), EC 1.3.3.6, 1.3.99.-, 1.3.99.13
   (2E)-Decenoyl-CoA + FADH2 -> Decanoyl-CoA + FAD  (cytosol)
   Genes: boz:DBV39_08730

Genes: lpj:JDM1_0090, bts:Btus_1061, ret:RHE_CH00460, bll:BLJ_0603, boz:DBV39_08730, ppc:HMPREF9154_3171, dex:HWD60_13890